One subsystem of AGORA 1.03 Granulicatella elegans ATCC 700633, a genome-scale metabolic model of Granulicatella elegans ATCC 700633: 23 reactions and 13 genes.

1. aspartate carbamoyltransferase, EC 2.1.3.2
   L-aspartate(1-) + Carbamoyl phosphate -> N-Carbamoyl-L-aspartate + proton + hydrogenphosphate  (cytosol)
   Genes: 626369.3.peg.234

2. Dihydroorotase, EC 3.5.2.3
   (S)-dihydroorotate + Water <-> N-Carbamoyl-L-aspartate + proton  (cytosol)
   Genes: 626369.3.peg.235

3. CTP Synthase (Glutamine), EC 6.3.4.2
   ATP + L-glutamine + Water + UTP -> ADP + CTP + L-glutamate(1-) + 2 proton + hydrogenphosphate  (cytosol)

4. dihydoorotic acid dehydrogenase (quinone8)
   (S)-dihydroorotate + Ubiquinone-8 -> Orotate + Ubiquinol-8  (cytosol)
   Genes: 626369.3.peg.236 or 626369.3.peg.237

5. Orotidine-5-phosphate pyrophosphate phosphoribosyltransferase
   Orotate + 5-Phospho-alpha-D-ribose 1-diphosphate -> Orotidine 5-phosphate + Diphosphate  (cytosol)
   Genes: 626369.3.peg.239

6. Orotidine-5-Phosphate Decarboxylase, EC 4.1.1.23
   proton + Orotidine 5-phosphate -> carbon dioxide + UMP  (cytosol)
   Genes: 626369.3.peg.238

7. dihydroorotic acid (menaquinone-8)
   (S)-dihydroorotate + Menaquinone 8 -> Menaquinol 8 + Orotate  (cytosol)
   Genes: 626369.3.peg.236 or 626369.3.peg.237

8. thymidine kinase GTPThymidine
   GTP + Thymidine -> dTMP + GDP + proton  (cytosol)

9. Uridine Kinase (ATP:Uridine), EC 2.7.1.213, 2.7.1.48
   ATP + Uridine -> ADP + proton + UMP  (cytosol)
   Genes: g.2649.peg.1395

10. cytidine kinase (dCTP:Cytidine)
   Cytidine + dCTP -> CMP + dCDP + proton  (cytosol)
   Genes: g.2649.peg.1395

11. cytidine kinase (dUTP:Cytidine)
   Cytidine + dUTP -> CMP + dUDP + proton  (cytosol)
   Genes: g.2649.peg.1395

12. cytidine kinase (dATP:Cytidine)
   Cytidine + dATP -> CMP + dADP + proton  (cytosol)
   Genes: g.2649.peg.1395

13. cytidine kinase (dGTP:Cytidine)
   Cytidine + dGTP -> CMP + dGDP + proton  (cytosol)
   Genes: g.2649.peg.1395

14. cytidine kinase (dTTP:Cytidine)
   Cytidine + dTTP -> CMP + dTDP + proton  (cytosol)
   Genes: g.2649.peg.1395

15. uridine kinase (GTP:Uridine), EC 2.7.1.48
   GTP + Uridine -> GDP + proton + UMP  (cytosol)
   Genes: g.2649.peg.1395

16. Urik3, EC 2.7.1.48
   ITP(3-) + Uridine -> proton + IDP(3-) + UMP  (cytosol)
   Genes: g.2649.peg.1395

17. uridine kinase (UTP:Uridine)
   Uridine + UTP -> proton + UDP + UMP  (cytosol)
   Genes: g.2649.peg.1395

18. uridine kinase (dCTP:Uridine)
   dCTP + Uridine -> dCDP + proton + UMP  (cytosol)
   Genes: g.2649.peg.1395

19. uridine kinase (dUTP:Uridine)
   dUTP + Uridine -> dUDP + proton + UMP  (cytosol)
   Genes: g.2649.peg.1395

20. uridine kinase (dATP:Uridine)
   dATP + Uridine -> dADP + proton + UMP  (cytosol)
   Genes: g.2649.peg.1395

21. uridine kinase (dGTP:Uridine)
   dGTP + Uridine -> dGDP + proton + UMP  (cytosol)
   Genes: g.2649.peg.1395

22. uridine kinase (dTTP:Uridine)
   dTTP + Uridine -> dTDP + proton + UMP  (cytosol)
   Genes: g.2649.peg.1395

23. yUMP synthetase
   alpha-D-Ribose 5-phosphate + uracil <-> Water + Pseudouridine 5-phosphate  (cytosol)
   Genes: (g.2649.peg.1305 and g.2649.peg.945) or unknown genes and g.2649.peg.1296 and (g.2649.peg.761 or g.2649.peg.1479) and g.2649.peg.1399 and unknown gene)

Genes: 626369.3.peg.234, 626369.3.peg.236, 626369.3.peg.237, 626369.3.peg.235, 626369.3.peg.238, 626369.3.peg.239, g.2649.peg.1395, g.2649.peg.1305, g.2649.peg.945, g.2649.peg.1296, g.2649.peg.761, g.2649.peg.1479, g.2649.peg.1399

Subsystem: Pyrimidine synthesis